One subsystem of AGORA 1.03 Pantoea agglomerans IG1, a genome-scale metabolic model of Pantoea agglomerans IG1: 16 reactions and 19 genes.

reaction | equation | compartment | EC | gene rule | PMID
L-fuculose 1-phosphate aldolase | L-Fuculose 1-phosphate <-> Dihydroxyacetone phosphate + (S)-lactaldehyde | cytosol | 4.1.2.17 | g.24285.CDS.3953 | -
D-Fructose 1-Phosphate D-Glyceraldehyde-3-Phosphate-Lyase | D-Fructose 1-phosphate <-> Dihydroxyacetone phosphate + D-Glyceraldehyde | cytosol | 4.1.2.13 | g.24285.CDS.3551 or g.24285.CDS.2304 or g.24285.CDS.3743 | -
Rhamnulose-1-phosphate aldolase | L-Rhamnulose 1-phosphate <-> Dihydroxyacetone phosphate + (S)-lactaldehyde | cytosol | 4.1.2.19 | g.24285.CDS.279 or g.24285.CDS.3028 | -
Triokinase | ATP + D-Glyceraldehyde -> ADP + Glyceraldehyde 3-phosphate + H+ | cytosol | 2.7.1.28 | g.24285.CDS.4061 | -
Fucokinase | ATP + L-fucose -> ADP + L-Fucose 1-phosphate + H+ | cytosol | 2.7.1.52 | g.24285.CDS.2322 | -
Hexokinase (D-Mannose:ATP) | ATP + D-Mannose -> ADP + H+ + D-Mannose 6-phosphate | cytosol | 2.7.1.1, 2.7.1.7 | - | -
Mannose-6-Phosphate Isomerase | D-Mannose 6-phosphate <-> D-Fructose 6-phosphate | cytosol | 5.3.1.8 | g.24285.CDS.14 or g.24285.CDS.1136 | -
D-Fructose-6-phosphate D-erythrose-4-phosphate-lyase | D-Fructose 6-phosphate + phosphate -> Acetyl phosphate + D-Erythrose 4-phosphate + H2O | cytosol | - | g.24285.CDS.3028 | -
mannitol-1-phosphate 5-dehydrogenase | D-Mannitol 1-phosphate + NAD+ <-> D-Fructose 6-phosphate + H+ + NADH | cytosol | 1.1.1.17 | g.24285.CDS.3291 or g.24285.CDS.3291 | -
D-mannitol dehydrogenase | D-Mannitol + NAD+ <-> D-Fructose + H+ + NADH | cytosol | - | g.24285.CDS.3101 | -
Hexokinase (D-Fructose:ATP) | ATP + D-Fructose -> ADP + D-Fructose 6-phosphate + H+ | cytosol | 2.7.1.1, 2.7.1.4 | g.24285.CDS.3239 | -
Ketohexokinase | ATP + D-Fructose -> ADP + D-Fructose 1-phosphate + H+ | cytosol | 2.7.1.3 | g.24285.CDS.4109 | -
xylose isomerase | D-glucose <-> D-Fructose | cytosol | 5.3.1.5 | g.24285.CDS.4330 or g.24285.CDS.4349 | -
L-rhamnose isomerase | L-Rhamnose <-> L-Rhamnulose | cytosol | 5.3.1.14 | g.24285.CDS.265 or g.24285.CDS.265 | -
rhamnulokinase | ATP + L-Rhamnulose -> ADP + H+ + L-Rhamnulose 1-phosphate | cytosol | 2.7.1.5 | g.24285.CDS.492 | -
D-Sorbitol Dehydrogenase (D-Fructose Producing) | NAD+ + D-glucitol -> D-Fructose + H+ + NADH | cytosol | 1.1.1.14, 1.1.1.15 | g.24285.CDS.3050 | -

Subsystem: Fructose and mannose metabolism